A KEGG organism pathway
Organism: Cinclus cinclus (white-throated dipper) (Eukaryotes > Animals > Birds > Passeriformes)
Derived from the reference map by orthology, which does not show that the pathway is active here.
Only part of this genome's gene assignments is listed here. (part 11 of 13)

[Further reactions]
* 1-Diphosinositol pentakisphosphate <=> 1D-myo-Inositol 1,5-bis(diphosphate) 2,3,4,6-tetrakisphosphate. ATP + 1-Diphosinositol pentakisphosphate <=> ADP + 1D-myo-Inositol 1,5-bis(diphosphate) 2,3,4,6-tetrakisphosphate (R10548, EC 2.7.4.21). Catalysed by inositol-hexakisphosphate 5-kinase: IP6K1 (134048571), IP6K2 (134048647), IP6K3 (134054077).
* Phytic acid <=> 5-PP-InsP5. ATP + Phytic acid <=> ADP + 5-PP-InsP5 (R09087, EC 2.7.4.21). Catalysed by inositol-hexakisphosphate 5-kinase: IP6K1, IP6K2, IP6K3.
* 5-PP-InsP5 <=> 1D-myo-Inositol 1,5-bis(diphosphate) 2,3,4,6-tetrakisphosphate. ATP + 5-PP-InsP5 <=> ADP + 1D-myo-Inositol 1,5-bis(diphosphate) 2,3,4,6-tetrakisphosphate (R08964, EC 2.7.4.24). Catalysed by inositol-hexakisphosphate/diphosphoinositol-pentakisphosphate 1-kinase: PPIP5K1, PPIP5K2.
* Calcidiol <=> Secalciferol. Calcidiol + 2 Reduced adrenal ferredoxin + 2 H+ + Oxygen <=> Secalciferol + 2 Oxidized adrenal ferredoxin + H2O (R09516, EC 1.14.15.16). Catalysed by vitamin D3 24-hydroxylase: 134051402.
* Calcitriol <=> Calcitetrol. Calcitriol + 2 Reduced adrenal ferredoxin + 2 H+ + Oxygen <=> Calcitetrol + 2 Oxidized adrenal ferredoxin + H2O (R09515, EC 1.14.15.16). Catalysed by vitamin D3 24-hydroxylase: 134051402.
* 1-Acylglycerol <=> 1-Acyl-sn-glycerol 3-phosphate. ATP + 1-Acylglycerol <=> ADP + 1-Acyl-sn-glycerol 3-phosphate (R02757, EC 2.7.1.94). Catalysed by acylglycerol kinase: AGK (134043007).
* 1-Acylglycerol <=> 1,2-Diacyl-sn-glycerol. Acyl-CoA + 1-Acylglycerol <=> CoA + 1,2-Diacyl-sn-glycerol (R03755, EC 2.3.1.22). Catalysed by 2-acylglycerol O-acyltransferase 2: MOGAT2 (134055390); 2-acylglycerol O-acyltransferase 1: MOGAT1 (134047727).
* 1-Acylglycerol <=> 1,2-Diacyl-sn-glycerol. 2,3-Dehydroacyl-CoA + 1-Acylglycerol <=> CoA + 1,2-Diacyl-sn-glycerol (R03756, EC 2.3.1.22). Catalysed by 2-acylglycerol O-acyltransferase 2: MOGAT2; 2-acylglycerol O-acyltransferase 1: MOGAT1.
* Lactosylceramide <=> Globotriaosylceramide. H2O + Globotriaosylceramide <=> D-Galactose + Lactosylceramide (R05961, EC 3.2.1.22). Catalysed by alpha-galactosidase: GLA.
* Globotriaosylceramide <=> Globoside. H2O + Globoside <=> N-Acetyl-D-galactosamine + Globotriaosylceramide (R05963, EC 3.2.1.52). Catalysed by hexosaminidase: HEXA, HEXB.
* Globoside <=> Galactosylgloboside. UDP-D-galactose + Globoside <=> UDP + Galactosylgloboside (R05964, EC 2.4.1.-). Catalysed by beta-1,3-galactosyltransferase 5: B3GALT5.
* Galactosylgloboside <=> Monosialylgalactosylgloboside. CMP-N-acetylneuraminate + Galactosylgloboside <=> CMP + Monosialylgalactosylgloboside (R05967, EC 2.4.3.2). Catalysed by beta-galactoside alpha-2,3-sialyltransferase (sialyltransferase 4A): ST3GAL1; beta-galactoside alpha-2,3-sialyltransferase (sialyltransferase 4B): ST3GAL2.
* Monosialylgalactosylgloboside <=> V3(NeuAc)2-Gb5Cer. Monosialylgalactosylgloboside + CMP-N-acetylneuraminate <=> V3(NeuAc)2-Gb5Cer + CMP (R13175, EC 2.4.3.8). Catalysed by alpha-N-acetylneuraminate alpha-2,8-sialyltransferase (sialyltransferase 8A): ST8SIA1.
* Globoside <=> IV4-alpha-Gal-Gb4Cer. UDP-D-galactose + Globoside <=> UDP + IV4-alpha-Gal-Gb4Cer (R11376, EC 2.4.1.228). Catalysed by lactosylceramide 4-alpha-galactosyltransferase: 134042977, 134042978, 134042979.
* IV4-alpha-Gal-Gb4Cer <=> NORint. UDP-N-acetyl-D-galactosamine + IV4-alpha-Gal-Gb4Cer <=> UDP + NORint (R11379, EC 2.4.1.79). Catalysed by galactosylgalactosylglucosylceramide beta-D-acetylgalactosaminyltransferase: B3GALNT1.
* NORint <=> NOR2 antigen. UDP-D-galactose + NORint <=> UDP + NOR2 antigen (R11377, EC 2.4.1.228). Catalysed by lactosylceramide 4-alpha-galactosyltransferase: 134042977, 134042978, 134042979.
* GM3 <=> GM2. UDP-N-acetyl-D-galactosamine + GM3 <=> UDP + GM2 (R05939, EC 2.4.1.92). Catalysed by (N-Acetylneuraminyl)-galactosylglucosylceramide N-acetylgalactosaminyltransferase: B4GALNT1 (134054906).
* GM1 <=> GD1a. CMP-N-acetylneuraminate + GM1 <=> CMP + GD1a (R05942, EC 2.4.3.2). Catalysed by beta-galactoside alpha-2,3-sialyltransferase (sialyltransferase 4A): ST3GAL1; beta-galactoside alpha-2,3-sialyltransferase (sialyltransferase 4B): ST3GAL2.
* GD1a <=> GT1a. CMP-N-acetylneuraminate + GD1a <=> CMP + GT1a (R05943, EC 2.4.3.-). Catalysed by alpha-N-acetyl-neuraminate alpha-2,8-sialyltransferase (sialyltransferase 8E): ST8SIA5.
* GM2 <=> GM1. GM1 + H2O <=> GM2 + D-Galactose (R06010, EC 3.2.1.23). Catalysed by beta-galactosidase: GLB1.
* GM3 <=> GM2. GM2 + H2O <=> GM3 + N-Acetyl-D-galactosamine (R06004, EC 3.2.1.52). Catalysed by hexosaminidase: HEXA, HEXB.
* GD3 <=> GD2. UDP-N-acetyl-D-galactosamine + GD3 <=> UDP + GD2 (R05946, EC 2.4.1.92). Catalysed by (N-Acetylneuraminyl)-galactosylglucosylceramide N-acetylgalactosaminyltransferase: B4GALNT1.
* GD1b <=> GT1b. CMP-N-acetylneuraminate + GD1b <=> CMP + GT1b (R05949, EC 2.4.3.2). Catalysed by beta-galactoside alpha-2,3-sialyltransferase (sialyltransferase 4A): ST3GAL1; beta-galactoside alpha-2,3-sialyltransferase (sialyltransferase 4B): ST3GAL2.
* GT1b <=> GQ1b. CMP-N-acetylneuraminate + GT1b <=> CMP + GQ1b (R05950, EC 2.4.99.-). Catalysed by alpha-N-acetyl-neuraminate alpha-2,8-sialyltransferase (sialyltransferase 8E): ST8SIA5.
* GT3 <=> GT2. UDP-N-acetyl-D-galactosamine + GT3 <=> UDP + GT2 (R05952, EC 2.4.1.92). Catalysed by (N-Acetylneuraminyl)-galactosylglucosylceramide N-acetylgalactosaminyltransferase: B4GALNT1.
* Choline phosphate <=> Choline. Choline phosphate + H2O <=> Choline + Orthophosphate (R06871, EC 3.1.3.75). Catalysed by phosphoethanolamine/phosphocholine phosphatase: PHOSPHO1 (134053360).
* Phosphatidylethanolamine <=> Phosphatidate. Phosphatidylethanolamine + H2O <=> Ethanolamine + Phosphatidate (R02051, EC 3.1.4.4). Catalysed by phospholipase D1/2: PLD1; phospholipase D3/4: PLD4, PLD3.
* Phosphatidylethanolamine <=> Phosphatidylserine. Phosphatidylethanolamine + L-Serine <=> Phosphatidylserine + Ethanolamine (R07376, EC 2.7.8.29). Catalysed by phosphatidylserine synthase 2: PTDSS2 (134045326).
* CDP-diacylglycerol <=> Phosphatidylglycerophosphate. CDP-diacylglycerol + sn-Glycerol 3-phosphate <=> CMP + Phosphatidylglycerophosphate (R01801, EC 2.7.8.5). Catalysed by CDP-diacylglycerol---glycerol-3-phosphate 3-phosphatidyltransferase: PGS1 (134052134).
* CDP-diacylglycerol + Phosphatidylglycerol <=> Cardiolipin. Phosphatidylglycerol + CDP-diacylglycerol <=> Cardiolipin + CMP (R02030, EC 2.7.8.41). Catalysed by cardiolipin synthase (CMP-forming): CRLS1 (134042297).
* D-Glucose 6-phosphate <=> D-Glucose. ATP + D-Glucose <=> ADP + D-Glucose 6-phosphate (R00299, EC 2.7.1.1, 2.7.1.2). Catalysed by hexokinase: 134046293, 134046294, HK3, 134054619; glucokinase: GCK.
* D-Glucose 6-phosphate <=> D-Glucose. D-Glucose 6-phosphate + H2O <=> D-Glucose + Orthophosphate (R00303, EC 3.1.3.9). Catalysed by glucose-6-phosphatase: G6PC2, G6PC1, G6PC3.
* D-Glucose 6-phosphate <=> D-Fructose 6-phosphate (R00771, EC 5.3.1.9). Catalysed by glucose-6-phosphate isomerase: GPI.
* D-Glucose 6-phosphate <=> 1D-myo-Inositol 3-phosphate (R07324, EC 5.5.1.4). Catalysed by myo-inositol-1-phosphate synthase: ISYNA1 (134054377).
* D-Ornithine <=> 5-Amino-2-oxopentanoic acid. D-Ornithine + H2O + Oxygen <=> 5-Amino-2-oxopentanoic acid + Ammonia + Hydrogen peroxide (R02457, EC 1.4.3.3). Catalysed by D-amino-acid oxidase: DAO.
* Lactosylceramide <=> Glucosylceramide. Lactosylceramide + H2O <=> Glucosylceramide + D-Galactose (R03355, EC 3.2.1.23). Catalysed by beta-galactosidase: GLB1.
* Lactosylceramide <=> GA2. UDP-N-acetyl-D-galactosamine + Lactosylceramide <=> UDP + GA2 (R05938, EC 2.4.1.92). Catalysed by (N-Acetylneuraminyl)-galactosylglucosylceramide N-acetylgalactosaminyltransferase: B4GALNT1.
* Asialo-GM1 <=> GM1b. CMP-N-acetylneuraminate + Asialo-GM1 <=> CMP + GM1b (R05957, EC 2.4.3.2). Catalysed by beta-galactoside alpha-2,3-sialyltransferase (sialyltransferase 4A): ST3GAL1; beta-galactoside alpha-2,3-sialyltransferase (sialyltransferase 4B): ST3GAL2.
* GM1b <=> GD1c. CMP-N-acetylneuraminate + GM1b <=> CMP + GD1c (R05958). Catalysed by alpha-N-acetyl-neuraminate alpha-2,8-sialyltransferase (sialyltransferase 8E): ST8SIA5.
* Lactosylceramide <=> Lactosylceramide sulfate. 3'-Phosphoadenylyl sulfate + Lactosylceramide <=> Adenosine 3',5'-bisphosphate + Lactosylceramide sulfate (R12960, EC 2.8.2.11). Catalysed by galactosylceramide sulfotransferase: GAL3ST1.
* Lactosylceramide sulfate <=> Gangliotriaosylceramide-II3 sulfate. UDP-N-acetyl-D-galactosamine + Lactosylceramide sulfate <=> UDP + Gangliotriaosylceramide-II3 sulfate (R12962, EC 2.4.1.92). Catalysed by (N-Acetylneuraminyl)-galactosylglucosylceramide N-acetylgalactosaminyltransferase: B4GALNT1.
* Lactosylceramide sulfate <=> Gangliotriaosylceramide-II3 sulfate. Gangliotriaosylceramide-II3 sulfate + H2O <=> Lactosylceramide sulfate + N-Acetyl-D-galactosamine (R12963, EC 3.2.1.52). Catalysed by hexosaminidase: HEXA, HEXB.
* Lactosylceramide <=> Lactosylceramide sulfate. Lactosylceramide sulfate + H2O <=> Lactosylceramide + Sulfate (R12961, EC 3.1.6.8). Catalysed by arylsulfatase A: 134043307, 134043309, 134043310, 134043313, 134043315, 134043316.
* Glutathione <=> Cys-Gly. Glutathione + H2O <=> Cys-Gly + L-Glutamate (R00494, EC 3.4.19.13). Catalysed by gamma-glutamyltranspeptidase / glutathione hydrolase: GGT7 (134051367); gamma-glutamyltranspeptidase / glutathione hydrolase / leukotriene-C4 hydrolase: GGT1 (134050948), GGT5 (134050976).
* Cys-Gly <=> Glycine + L-Cysteine. Cys-Gly + H2O <=> L-Cysteine + Glycine (R00899, EC 3.4.11.1, 3.4.11.2). Catalysed by aminopeptidase N: ANPEP (134049182); cytosol aminopeptidase: LAP3 (134044269).
* Glutathione <=> (5-L-Glutamyl)-L-amino acid. Glutathione + L-Amino acid <=> Cys-Gly + (5-L-Glutamyl)-L-amino acid (R01262, EC 2.3.2.2). Catalysed by gamma-glutamyltranspeptidase / glutathione hydrolase: GGT7; gamma-glutamyltranspeptidase / glutathione hydrolase / leukotriene-C4 hydrolase: GGT1, GGT5.
* (5-L-Glutamyl)-L-amino acid <=> 5-Oxoproline. (5-L-Glutamyl)-L-amino acid <=> 5-Oxoproline + L-Amino acid (R03749, EC 4.3.2.9). Catalysed by gamma-glutamylcyclotransferase: GGCT.
* Glutathione <=> R-S-Glutathione. RX + Glutathione <=> Halide + R-S-Glutathione (R03522, EC 2.5.1.18). Catalysed by glutathione S-transferase: 134041657, 134042424, 134042425, 134042426, GSTO1 (134046117), MGST3 (134046693), 134050934, 134051000, 134054184; prostaglandin-H2 D-isomerase / glutathione transferase: HPGDS (134044571); glutathione S-transferase kappa 1: GSTK1 (134041125); glutathione transferase: LANCL1 (134052267).
* R-S-Glutathione <=> R-S-Cysteinylglycine. R-S-Glutathione + H2O <=> R-S-Cysteinylglycine + L-Glutamate (R03916, EC 2.3.2.2). Catalysed by gamma-glutamyltranspeptidase / glutathione hydrolase: GGT7; gamma-glutamyltranspeptidase / glutathione hydrolase / leukotriene-C4 hydrolase: GGT1, GGT5.
* R-S-Cysteinylglycine <=> S-Substituted L-cysteine. R-S-Cysteinylglycine + H2O <=> S-Substituted L-cysteine + Glycine (R04951, EC 3.4.11.1, 3.4.11.2). Catalysed by aminopeptidase N: ANPEP; cytosol aminopeptidase: LAP3.
* S-Substituted L-cysteine <=> S-Substituted N-acetyl-L-cysteine. Acetyl-CoA + S-Substituted L-cysteine <=> CoA + S-Substituted N-acetyl-L-cysteine (R04950, EC 2.3.1.80). Catalysed by N-acetyltransferase 8: NAT8 (134044402).
* Glutathione disulfide <=> Glutathione. 2 Glutathione + NADP+ <=> Glutathione disulfide + NADPH + H+ (R00115, EC 1.8.1.7). Catalysed by glutathione reductase (NADPH): GSR (134044106).
* Glutathione <=> 5-Oxoproline + Cys-Gly. Glutathione <=> Cys-Gly + 5-Oxoproline (R11861, EC 4.3.2.7). Catalysed by glutathione-specific gamma-glutamylcyclotransferase: CHAC2 (134042742), CHAC1 (134045662).
* Glutathione disulfide <=> Glutathione. Hydrogen peroxide + 2 Glutathione <=> Glutathione disulfide + 2 H2O (R00274, EC 1.11.1.9). Catalysed by glutathione peroxidase: GPX2 (134045701), GPX7 (134046801), GPX1 (134048899), 134049456, 134049833, GPX8 (134056567).
* Glutathione disulfide <=> Glutathione. Insulin + 2 Glutathione <=> Reduced insulin + Glutathione disulfide (R02824, EC 1.8.4.2). Catalysed by protein-disulfide reductase (glutathione): TXNDC12 (134046914).
* Glutathione disulfide <=> Glutathione. Lipid hydroperoxide + 2 Glutathione <=> Lipid + Glutathione disulfide + 2 H2O (R03167, EC 1.11.1.12). Catalysed by phospholipid-hydroperoxide glutathione peroxidase: GPX4 (134054521).
* Glutathione disulfide <=> Glutathione. Protein dithiol + Glutathione disulfide <=> Protein disulfide + 2 Glutathione (R03915, EC 1.8.4.2). Catalysed by protein-disulfide reductase (glutathione): TXNDC12.
* Glutathione disulfide <=> Glutathione. 2 Glutathione + ROOH <=> Glutathione disulfide + H2O + ROH (R12578, EC 1.11.1.27). Catalysed by peroxiredoxin 6: PRDX6.
* Lc4Cer <=> 3'-isoLM1. CMP-N-acetylneuraminate + Lc4Cer <=> CMP + 3'-isoLM1 (R06153, EC 2.4.3.6). Catalysed by N-acetyllactosaminide alpha-2,3-sialyltransferase (sialyltransferase 6): ST3GAL3 (134046833); beta-galactoside alpha-2,3-sialyltransferase (sialyltransferase 4C): ST3GAL4 (134053624).
* Paragloboside <=> nLc5Cer. UDP-N-acetyl-D-glucosamine + Paragloboside <=> UDP + nLc5Cer (R05975, EC 2.4.1.149). Catalysed by N-acetyllactosaminide beta-1,3-N-acetylglucosaminyltransferase: B3GNT2 (134042295); beta-1,3-N-acetylglucosaminyltransferase 4: B3GNT4 (134050941).
* nLc5Cer <=> nLc6Cer. UDP-D-galactose + nLc5Cer <=> UDP + nLc6Cer (R06033, EC 2.4.1.-). Catalysed by beta-1,4-galactosyltransferase 1: B4GALT1; beta-1,4-galactosyltransferase 3: B4GALT3, 134056162; beta-1,4-galactosyltransferase 4: B4GALT4.
* nLc6Cer <=> (Gal)3 (Glc)1 (GlcNAc)3 (Cer)1. UDP-N-acetyl-D-glucosamine + nLc6Cer <=> UDP + G00077 (R06189, EC 2.4.1.150). Catalysed by N-acetyllactosaminide beta-1,6-N-acetylglucosaminyltransferase: GCNT2 (134053648).
* IV2Fuc-nLc4Cer <=> III3,IV2Fuc-nLc4Cer. GDP-L-fucose + IV2Fuc-nLc4Cer <=> GDP + III3,IV2Fuc-nLc4Cer (R06095, EC 2.4.1.152). Catalysed by 4-galactosyl-N-acetylglucosaminide 3-alpha-L-fucosyltransferase: FUT9 (134041729).
* Paragloboside <=> III3Fuc-nLc4Cer. GDP-L-fucose + Paragloboside <=> GDP + III3Fuc-nLc4Cer (R06025, EC 2.4.1.152). Catalysed by 4-galactosyl-N-acetylglucosaminide 3-alpha-L-fucosyltransferase: FUT9.
* Paragloboside <=> IV4Gala-nLc4-Cer. UDP-D-galactose + Paragloboside <=> UDP + IV4Gala-nLc4-Cer (R11375, EC 2.4.1.228). Catalysed by lactosylceramide 4-alpha-galactosyltransferase: 134042977, 134042978, 134042979.
* Paragloboside <=> PX2. UDP-N-acetyl-D-galactosamine + Paragloboside <=> UDP + PX2 (R11378, EC 2.4.1.79). Catalysed by galactosylgalactosylglucosylceramide beta-D-acetylgalactosaminyltransferase: B3GALNT1.
* Dolichyl diphosphate <=> Dolichyl phosphate. Dolichyl diphosphate + H2O <=> Dolichyl phosphate + Orthophosphate (R01004, EC 3.6.1.43). Catalysed by dolichyldiphosphatase: DOLPP1 (134051853).
* Peptide <=> L-Proline. Peptide + H2O <=> L-Proline + Peptide (R00135, EC 3.4.11.5). Catalysed by cytosol aminopeptidase: LAP3.
* Pyridoxal <=> Pyridoxal phosphate. Pyridoxal phosphate + H2O <=> Pyridoxal + Orthophosphate (R00173, EC 3.1.3.74). Catalysed by pyridoxal phosphatase: PDXP; pyridoxal phosphate phosphatase PHOSPHO2: PHOSPHO2.
* P1,P3-Bis(5'-adenosyl) triphosphate <=> ADP. P1,P3-Bis(5'-adenosyl) triphosphate + H2O <=> ADP + AMP (R00187, EC 3.6.1.29). Catalysed by bis(5'-adenosyl)-triphosphatase: FHIT (134048840); ectonucleotide pyrophosphatase/phosphodiesterase family member 4: ENPP4 (134042389).
* 4-Hydroxy-2-oxoglutarate <=> Glyoxylate. 4-Hydroxy-2-oxoglutarate <=> Pyruvate + Glyoxylate (R00470, EC 4.1.3.16). Catalysed by 4-hydroxy-2-oxoglutarate aldolase: HOGA1.
* L-Asparagine <=> L-Aspartate. L-Asparagine + H2O <=> L-Aspartate + Ammonia (R00485, EC 3.5.1.1). Catalysed by L-asparaginase / beta-aspartyl-peptidase: ASRGL1 (134041907).
* L-Asparagine <=> L-Aspartate. ATP + L-Aspartate + L-Glutamine + H2O <=> AMP + Diphosphate + L-Asparagine + L-Glutamate (R00578, EC 6.3.5.4). Catalysed by asparagine synthase (glutamine-hydrolysing): ASNS (134053132).
* ITP <=> IDP. ITP + H2O <=> IDP + Orthophosphate (R00719, EC 3.6.1.5). Catalysed by apyrase: ENTPD1, ENTPD3, 134051688, ENTPD8, 134051750.
* IDP <=> IMP. IDP + H2O <=> IMP + Orthophosphate (R00961, EC 3.6.1.5, 3.6.1.6). Catalysed by apyrase: ENTPD1, ENTPD3, 134051688, ENTPD8, 134051750; ectonucleoside triphosphate diphosphohydrolase 5/6: ENTPD6, ENTPD5; soluble calcium-activated nucleotidase 1: CANT1; ectonucleoside triphosphate diphosphohydrolase 4: ENTPD4.
* ITP <=> IMP. ITP + H2O <=> IMP + Diphosphate (R00720, EC 3.6.1.66). Catalysed by XTP/dITP diphosphohydrolase: ITPA.
* ITP <=> IDP. ATP + IDP <=> ADP + ITP (R00722, EC 2.7.4.6). Catalysed by nucleoside-diphosphate kinase: NME6, NME3, NME4, 134051893, NME7.
* Ethanol <=> Acetaldehyde. Ethanol + NADP+ <=> Acetaldehyde + NADPH + H+ (R00746, EC 1.1.1.2). Catalysed by alcohol dehydrogenase (NADP+): AKR1A1.
* Ethanol <=> Acetaldehyde. Ethanol + NAD+ <=> Acetaldehyde + NADH + H+ (R00754, EC 1.1.1.1). Catalysed by S-(hydroxymethyl)glutathione dehydrogenase / alcohol dehydrogenase: 134044564; alcohol dehydrogenase 1/7: 134044561, 134044562, 134044563.
* D-Sorbitol <=> D-Fructose. D-Sorbitol + NAD+ <=> D-Fructose + NADH + H+ (R00875, EC 1.1.1.14). Catalysed by L-iditol 2-dehydrogenase: SORD.
* beta-Alanyl-L-arginine <=> beta-Alanine. ATP + L-Arginine + beta-Alanine <=> ADP + Orthophosphate + beta-Alanyl-L-arginine (R00912, EC 6.3.2.11). Catalysed by carnosine synthase: CARNS1.
* P1,P4-Bis(5'-uridyl) tetraphosphate <=> UTP. P1,P4-Bis(5'-uridyl) tetraphosphate + H2O <=> UTP + UMP (R00969, EC 3.6.1.17). Catalysed by bis(5'-nucleosidyl)-tetraphosphatase: NUDT2.
* Dolichyl phosphate D-mannose <=> GDP-mannose + Dolichyl phosphate. GDP-mannose + Dolichyl phosphate <=> GDP + Dolichyl phosphate D-mannose (R01009, EC 2.4.1.83). Catalysed by dolichol-phosphate mannosyltransferase: DPM1 (134051410); dolichol phosphate-mannose biosynthesis regulatory protein: DPM2; dolichol-phosphate mannosyltransferase subunit 3: DPM3 (134055347).
* D-Ribose <=> D-Ribose 5-phosphate. ATP + D-Ribose <=> ADP + D-Ribose 5-phosphate (R01051, EC 2.7.1.15). Catalysed by ribokinase: RBKS (134041956).
* ADP-ribose <=> D-Ribose 5-phosphate. ADP-ribose + H2O <=> AMP + D-Ribose 5-phosphate (R01054, EC 3.6.1.13, 3.6.1.53). Catalysed by manganese-dependent ADP-ribose/CDP-alcohol diphosphatase: ADPRM (134051968); ADP-ribose diphosphatase / 8-oxo-dGDP phosphatase / ADP-D-ribose pyrophosphorylase: NUDT5 (134042922); ADP-ribose diphosphatase: NUDT9 (134044620).
* Histamine <=> L-Histidine. L-Histidine <=> Histamine + CO2 (R01167, EC 4.1.1.22). Catalysed by histidine decarboxylase: HDC (134048985).
* P1,P4-Bis(5'-guanosyl) tetraphosphate <=> GTP. P1,P4-Bis(5'-guanosyl) tetraphosphate + H2O <=> GTP + GMP (R01232, EC 3.6.1.17). Catalysed by bis(5'-nucleosidyl)-tetraphosphatase: NUDT2.
* 2-Oxosuccinamate <=> Oxaloacetate. 2-Oxosuccinamate + H2O <=> Oxaloacetate + Ammonia (R00348, EC 3.5.1.3). Catalysed by omega-amidase: NIT2.
* Acyl-[acyl-carrier protein] <=> trans-2,3-Dehydroacyl-[acyl-carrier protein]. Acyl-[acyl-carrier protein] + NADP+ <=> trans-2,3-Dehydroacyl-[acyl-carrier protein] + NADPH + H+ (R01404, EC 1.3.1.-). Catalysed by fatty acid synthase, animal type: FASN; mitochondrial enoyl-[acyl-carrier protein] reductase / trans-2-enoyl-CoA reductase: MECR.
* D-Xylose <=> D-Xylonolactone. D-Xylose + NADP+ <=> D-Xylonolactone + NADPH + H+ (R01430, EC 1.1.1.179). Catalysed by dihydrodiol dehydrogenase / D-xylose 1-dehydrogenase (NADP): DHDH (134056046).
* D-Xylose <=> Xylitol. Xylitol + NADP+ <=> D-Xylose + NADPH + H+ (R01431, EC 1.1.1.21). Catalysed by aldehyde reductase: 134043024, 134043025, 134043027, 134043763, 134043872, 134043874.
* Cob(I)alamin <=> Cobamide coenzyme. ATP + Cob(I)alamin <=> Triphosphate + Cobamide coenzyme (R01492, EC 2.5.1.17). Catalysed by cob(I)alamin adenosyltransferase: MMAB.
* Deoxycytidine <=> dCMP. dCMP + H2O <=> Deoxycytidine + Orthophosphate (R01664, EC 3.1.3.5, 3.1.3.89). Catalysed by 5'-nucleotidase: NT5C1B, 134045034, NT5C2, NT5M, NT5C, NT5C1A, 134054757; 5'-deoxynucleotidase: HDDC2; 5'-nucleotidase: NT5E.
* Deoxycytidine <=> dCMP. ATP + Deoxycytidine <=> ADP + dCMP (R01666, EC 2.7.1.74). Catalysed by deoxycitidine/deoxyadenosine/deoxyguanosine kinase: DCK, 134049432.
* Butanoic acid <=> Butanoyl-CoA. ATP + Butanoic acid + CoA <=> AMP + Diphosphate + Butanoyl-CoA (R01176, EC 6.2.1.2). Catalysed by medium-chain acyl-CoA synthetase: 134050354, 134050356, 134050359, 134050668.
* Pyridoxal <=> 4-Pyridoxate. Pyridoxal + Oxygen + H2O <=> 4-Pyridoxate + Hydrogen peroxide (R01709, EC 1.2.3.1). Catalysed by aldehyde oxidase: AOX1.
* Pyridoxal <=> Pyridoxamine. Pyridoxamine + H2O + Oxygen <=> Pyridoxal + Ammonia + Hydrogen peroxide (R01710, EC 1.4.3.5). Catalysed by pyridoxamine 5'-phosphate oxidase: PNPO.
* Pyridoxal <=> Pyridoxine. Pyridoxine + Oxygen <=> Pyridoxal + Hydrogen peroxide (R01711, EC 1.4.3.5). Catalysed by pyridoxamine 5'-phosphate oxidase: PNPO.
* (R)-S-Lactoylglutathione <=> (R)-Lactate. (R)-S-Lactoylglutathione + H2O <=> Glutathione + (R)-Lactate (R01736, EC 3.1.2.6). Catalysed by hydroxyacylglutathione hydrolase: HAGH (134050292).
* D-Sorbitol <=> alpha-D-Glucose. D-Sorbitol + NADP+ <=> alpha-D-Glucose + NADPH + H+ (R01787, EC 1.1.1.21). Catalysed by aldehyde reductase: 134043024, 134043025, 134043027, 134043763, 134043872, 134043874.
* Sedoheptulose <=> Sedoheptulose 7-phosphate. ATP + Sedoheptulose <=> ADP + Sedoheptulose 7-phosphate (R01844, EC 2.7.1.14). Catalysed by sedoheptulokinase: SHPK (134052615).
* D-Glucosamine <=> D-Glucosamine 6-phosphate. ATP + D-Glucosamine <=> ADP + D-Glucosamine 6-phosphate (R01961, EC 2.7.1.1). Catalysed by hexokinase: 134046293, 134046294, HK3, 134054619.
* Histamine <=> Imidazole-4-acetaldehyde. Histamine + Oxygen + H2O <=> Imidazole-4-acetaldehyde + Ammonia + Hydrogen peroxide (R02150, EC 1.4.3.22). Catalysed by diamine oxidase: AOC1.
* Imidazole-4-acetaldehyde <=> Imidazole-4-acetate. Imidazole-4-acetaldehyde + NAD+ + H2O <=> Imidazole-4-acetate + NADH + H+ (R04065, EC 1.2.1.3). Catalysed by aldehyde dehydrogenase (NAD+): ALDH2, 134052421, 134052422, ALDH16A1; aldehyde dehydrogenase family 9 member A1: ALDH9A1; aldehyde dehydrogenase family 7 member A1: ALDH7A1.
* Histamine <=> N-Methylhistamine. S-Adenosyl-L-methionine + Histamine <=> S-Adenosyl-L-homocysteine + N-Methylhistamine (R02155, EC 2.1.1.8). Catalysed by histamine N-methyltransferase: 134047340.
* N-Methylhistamine <=> Methylimidazole acetaldehyde. N-Methylhistamine + H2O + Oxygen <=> Methylimidazole acetaldehyde + Ammonia + Hydrogen peroxide (R04674, EC 1.4.3.22, 1.4.3.4). Catalysed by monoamine oxidase: 134057929, 134057930; diamine oxidase: AOC1.
* Methylimidazole acetaldehyde <=> Methylimidazoleacetic acid. Methylimidazole acetaldehyde + NAD+ + H2O <=> Methylimidazoleacetic acid + NADH + H+ (R04996, EC 1.2.1.5). Catalysed by aldehyde dehydrogenase (NAD(P)+): 134044943, 134045066.
* 5alpha-Pregnane-3,20-dione <=> Progesterone. 5alpha-Pregnane-3,20-dione + NADP+ <=> Progesterone + NADPH + H+ (R02208, EC 1.3.1.22). Catalysed by 3-oxo-5-alpha-steroid 4-dehydrogenase 1: SRD5A1; 3-oxo-5-alpha-steroid 4-dehydrogenase 2: SRD5A2; 3-oxo-5-alpha-steroid 4-dehydrogenase 3 / polyprenol reductase: SRD5A3.
* Prostaglandin H2 <=> Prostaglandin G2. Prostaglandin H2 + Acceptor + H2O <=> Prostaglandin G2 + Reduced acceptor (R00073, EC 1.14.99.1). Catalysed by prostaglandin-endoperoxide synthase 1: PTGS1 (134051651); prostaglandin-endoperoxide synthase 2: PTGS2 (134046768).
* Prostaglandin G2 <=> Arachidonate. Arachidonate + 2 Oxygen <=> Prostaglandin G2 (R01590, EC 1.14.99.1). Catalysed by prostaglandin-endoperoxide synthase 1: PTGS1; prostaglandin-endoperoxide synthase 2: PTGS2.
* Arachidonate <=> Phosphatidylcholine. Phosphatidylcholine + H2O <=> 1-Acyl-sn-glycero-3-phosphocholine + Arachidonate (R01317, EC 3.1.1.4). Catalysed by secretory phospholipase A2: PLA2G12A, PLA2G12B, PLA2G10, PLA2G3, PLA2G1B, 134052767, 134052986, 134056077; phospholipase B1, membrane-associated: PLB1; cytosolic phospholipase A2: PLA2G4F, 134044908, 134045511, 134045512, 134045545, 134045792, PLA2G4A; calcium-independent phospholipase A2: PLA2G6.
* 12(S)-HPETE <=> Hepoxilin A3 (R07039, EC 5.4.4.7). Catalysed by hydroperoxy icosatetraenoate dehydratase/isomerase: 134055729, 134055815.
* 12(S)-HPETE <=> Hepoxilin B3 (R07040, EC 5.4.4.7). Catalysed by hydroperoxy icosatetraenoate dehydratase/isomerase: 134055729, 134055815.
* Arachidonate <=> 14,15-EET. Arachidonate + Oxygen + NADPH + H+ <=> 14,15-EET + NADP+ + H2O (R07048, EC 1.14.14.1). Catalysed by cytochrome P450 family 2 subfamily C: 134046407, 134051907; cytochrome P450 family 2 subfamily J: 134046889, 134046890.
* 14,15-EET <=> 14,15-DHET. 14,15-EET + H2O <=> 14,15-DHET (R07108, EC 3.3.2.10). Catalysed by soluble epoxide hydrolase / lipid-phosphate phosphatase: EPHX2.
* Arachidonate <=> 11,12-EET. Arachidonate + Oxygen + NADPH + H+ <=> 11,12-EET + NADP+ + H2O (R07050, EC 1.14.14.1). Catalysed by cytochrome P450 family 2 subfamily C: 134046407, 134051907; cytochrome P450 family 2 subfamily J: 134046889, 134046890.
* 11,12-EET <=> 11,12-DHET. 11,12-EET + H2O <=> 11,12-DHET (R07109, EC 3.3.2.10). Catalysed by soluble epoxide hydrolase / lipid-phosphate phosphatase: EPHX2.
* Arachidonate <=> 8,9-EET. Arachidonate + Oxygen + NADPH + H+ <=> 8,9-EET + NADP+ + H2O (R07051, EC 1.14.14.1). Catalysed by cytochrome P450 family 2 subfamily C: 134046407, 134051907; cytochrome P450 family 2 subfamily J: 134046889, 134046890.
* 8,9-EET <=> 8,9-DHET. 8,9-EET + H2O <=> 8,9-DHET (R07110, EC 3.3.2.10). Catalysed by soluble epoxide hydrolase / lipid-phosphate phosphatase: EPHX2.
* Arachidonate <=> 5,6-EET. Arachidonate + Oxygen + NADPH + H+ <=> 5,6-EET + NADP+ + H2O (R07052, EC 1.14.14.1). Catalysed by cytochrome P450 family 2 subfamily C: 134046407, 134051907; cytochrome P450 family 2 subfamily J: 134046889, 134046890.
* 5,6-EET <=> 5,6-DHET. 5,6-EET + H2O <=> 5,6-DHET (R07111, EC 3.3.2.10). Catalysed by soluble epoxide hydrolase / lipid-phosphate phosphatase: EPHX2.
* Arachidonate <=> 8(S)-HPETE. Arachidonate + Oxygen <=> 8(S)-HPETE (R07053, EC 1.13.11.-). Catalysed by arachidonate 15-lipoxygenase (second type) / 8-lipoxygenase (S-type): 134057096.
* Prostaglandin D2 <=> Prostaglandin H2. Prostaglandin H2 <=> Prostaglandin D2 (R02266, EC 5.3.99.2). Catalysed by prostaglandin-H2 D-isomerase: 134051711; prostaglandin-H2 D-isomerase / glutathione transferase: HPGDS.
* Thromboxane A2 <=> Prostaglandin H2. Prostaglandin H2 <=> Thromboxane A2 (R02268, EC 5.3.99.5). Catalysed by thromboxane-A synthase: TBXAS1 (134043752).
* Nicotinamide-beta-riboside <=> Nicotinamide. Nicotinamide-beta-riboside + Orthophosphate <=> Nicotinamide + alpha-D-Ribose 1-phosphate (R02294, EC 2.4.2.1). Catalysed by purine-nucleoside phosphorylase: 134048534, PNP.
* Nicotinamide-beta-riboside <=> Nicotinamide D-ribonucleotide. Nicotinamide D-ribonucleotide + H2O <=> Nicotinamide-beta-riboside + Orthophosphate (R02323, EC 3.1.3.5). Catalysed by 5'-nucleotidase: NT5C1B, 134045034, NT5C2, NT5M, NT5C, NT5C1A, 134054757; 5'-nucleotidase: NT5E.
* Nicotinamide D-ribonucleotide <=> NAD+. NAD+ + H2O <=> AMP + Nicotinamide D-ribonucleotide (R00103, EC 3.6.1.22, 3.6.1.9). Catalysed by ectonucleotide pyrophosphatase/phosphodiesterase family member 1/3: ENPP1, ENPP3; NAD+ diphosphatase: NUDT13, NUDT12.
* Nicotinamide D-ribonucleotide <=> NAD+. ATP + Nicotinamide D-ribonucleotide <=> Diphosphate + NAD+ (R00137, EC 2.7.7.1, 2.7.7.18). Catalysed by nicotinamide mononucleotide adenylyltransferase: NMNAT2, NMNAT3, NMNAT1.
* Nicotinamide D-ribonucleotide <=> Nicotinamide. Nicotinamide D-ribonucleotide + Diphosphate <=> Nicotinamide + 5-Phospho-alpha-D-ribose 1-diphosphate (R01271, EC 2.4.2.12). Catalysed by nicotinamide phosphoribosyltransferase: NAMPT (134043399).
* Nicotinamide-beta-riboside <=> Nicotinamide D-ribonucleotide. ATP + Nicotinamide-beta-riboside <=> ADP + Nicotinamide D-ribonucleotide (R02324, EC 2.7.1.22). Catalysed by nicotinamide/nicotinate riboside kinase: 134049397, NMRK2, NMRK1.
* Bilirubin <=> Bilirubin beta-diglucuronide. 2 UDP-glucuronate + Bilirubin <=> 2 UDP + Bilirubin beta-diglucuronide (R02389, EC 2.4.1.17). Catalysed by glucuronosyltransferase: 134044512, 134052282, 134052283, 134052285, 134052286, 134052287, 134052288, 134052289, 134052348.
* Bilirubin <=> Biliverdin. Bilirubin + NAD+ <=> Biliverdin + NADH + H+ (R02391, EC 1.3.1.24). Catalysed by biliverdin reductase: BLVRA (134054442).
* Bilirubin <=> Biliverdin. Bilirubin + NADP+ <=> Biliverdin + NADPH + H+ (R02393, EC 1.3.1.24). Catalysed by biliverdin reductase: BLVRA.
* Cysteamine <=> Hypotaurine. Cysteamine + Oxygen <=> Hypotaurine (R02467, EC 1.13.11.19). Catalysed by cysteamine dioxygenase: ADO (134046225).
* Deoxycytidine <=> Deoxyuridine. Deoxycytidine + H2O <=> Deoxyuridine + Ammonia (R02485, EC 3.5.4.5). Catalysed by cytidine deaminase: CDA; cytidine deaminase: CDADC1.
* Deoxyuridine <=> dUMP. ATP + Deoxyuridine <=> ADP + dUMP (R02099, EC 2.7.1.21). Catalysed by thymidine kinase: 134048178, 134048195, 134048379, TK1.
* Deoxyuridine <=> dUMP. dUMP + H2O <=> Deoxyuridine + Orthophosphate (R02102, EC 3.1.3.5, 3.1.3.89). Catalysed by 5'-nucleotidase: NT5C1B, 134045034, NT5C2, NT5M, NT5C, NT5C1A, 134054757; 5'-deoxynucleotidase: HDDC2; 5'-nucleotidase: NT5E.
* Deoxyuridine <=> Uracil. Deoxyuridine + Orthophosphate <=> Uracil + 2-Deoxy-D-ribose 1-phosphate (R02484, EC 2.4.2.3, 2.4.2.4, 2.4.2.1). Catalysed by uridine phosphorylase: UPP2, UPP1; thymidine phosphorylase: TYMP; purine-nucleoside phosphorylase: 134048534, PNP.

Name of this pathway: Metabolic pathways - Cinclus cinclus (white-throated dipper)
KEGG pathway ccic01100
